One subsystem of 1496.3073.PATRIC.KEGGprot.bhi (csbl/cdifficile_diet_interactions), a genome-scale metabolic model of an organism or community that the file does not name: 15 reactions and 28 genes.
The model file names no subsystems; reactions are grouped by the subsystem or pathway that their identifiers have in BiGG, VMH, KEGG or MetaCyc, so a group may be only a fragment of its pathway.
Gene identifiers with a prefix, such as pdc:CDIF630_03092, appear to be sequence matches in KEGG and can belong to other species.

1. Tyrosine Transaminase, EC 2.6.1.1, 2.6.1.5, 2.6.1.57
   L-Tyrosine + 2-Oxoglutarate <-> p-hydroxyphenylpyruvate + L-Glutamate  (cytosol)
   Genes: pdc:CDIF630_03092 or cdf:CD630_13390 or cdf:CD630_01070 or cdf:CD630_22000 or cdf:CD630_23820 or mdv:C5Q96_00430 or tep:TepRe1_2041 or cdf:CD630_15490

2. 4-Hydroxyphenylpyruvate-Dioxygenase-Rxn.E, EC 1.13.11.27
   O2 + p-hydroxyphenylpyruvate -> Homogentisate + CO2  (cytosol)
   Genes: eta:ETA_15010

3. RXN-2562, EC 2.1.1.95
   delta-Tocopherol + S-Adenosyl-L-methionine -> S-Adenosyl-homocysteine + beta-Tocopherol + H+  (cytosol)
   Genes: syp:SYNPCC7002_A1791 or plp:Ple7327_2620

4. R08774, EC 2.1.1.201
   2-Polyprenyl-6-methoxy-1,4-benzoquinone + S-Adenosyl-L-methionine <-> 2-Polyprenyl-3-methyl-6-methoxy-1,4-benzoquinone + S-Adenosyl-homocysteine + H+  (cytosol)
   Genes: sali:L593_04045 or ppac:PAP_00210 or abat:CFX1CAM_1193

5. S-Adenosyl-L-Methione:Demethylmenaquinone Methyltransferase, EC 2.1.1.163
   2dmmq7 + S-Adenosyl-L-methionine <-> S-Adenosyl-homocysteine + H+ + mql7  (cytosol)
   Genes: sali:L593_04045 or ppac:PAP_00210 or abat:CFX1CAM_1193

6. S-adenosyl-L-methione:demethylmenaquinol methyltransferase, EC 2.1.1.163
   Demethylmenaquinol + S-Adenosyl-L-methionine <-> S-Adenosyl-homocysteine + H+ + Menaquinol  (cytosol)
   Genes: sali:L593_04045 or ppac:PAP_00210 or abat:CFX1CAM_1193

7. R05614, EC 2.1.1.64
   2-Octaprenyl-3-methyl-5-hydroxy-6-methoxy-1,4-benzoquinone + S-Adenosyl-L-methionine <-> Ubiquinone-8 + S-Adenosyl-homocysteine + 3 H+  (cytosol)
   Genes: aft:BBF96_13790 or caci:CLOAM1842 or dmz:X794_02625 or abao:BEQ56_10890

8. S-Adenosyl-L-Methionine:3-(All-Trans-Octaprenyl)Benzene-1,2-Diol 2-O-Methyltransferase, EC 2.1.1.222
   2-Octaprenyl-6-hydroxyphenol + S-Adenosyl-L-methionine <-> 2-Octaprenyl-6-methoxyphenol + S-Adenosyl-homocysteine + H+  (cytosol)
   Genes: aft:BBF96_13790 or caci:CLOAM1842 or dmz:X794_02625 or abao:BEQ56_10890

9. S-Adenosyl-L-Methionine:3-Polyprenylcatechol 1-O-Methyltransferase;, EC 2.1.1.-, 2.1.1.222
   3-Polyprenylcatechol + S-Adenosyl-L-methionine <-> 2-Polyprenyl-6-methoxyphenol + S-Adenosyl-homocysteine + H+  (cytosol)
   Genes: aft:BBF96_13790 or caci:CLOAM1842 or dmz:X794_02625 or abao:BEQ56_10890

10. R08781, EC 2.1.1.114, 2.1.1.64
   2-Polyprenyl-3-methyl-5-hydroxy-6-methoxy-1,4-benzoquinone + S-Adenosyl-L-methionine <-> Q + S-Adenosyl-homocysteine  (cytosol)
   Genes: aft:BBF96_13790 or caci:CLOAM1842 or dmz:X794_02625 or abao:BEQ56_10890

11. Nadh:Menaquinone Oxidoreductase, EC 1.6.5.2
   mql7 + NADH + H+ <-> Menaquinol + NAD  (cytosol)
   Genes: cdc:CD196_1330 or bbp:BBPR_1114 or psyn:E9099_17050 or rpj:N234_36945 or dwd:DSCW_49790 or cdf:CD630_08100 or dto:TOL2_C35980 or mhi:Mhar_2273 or dat:HRM2_16600

12. S-adenosyl-L-methionine:gamma-tocopherol 5-O-methyltransferase, EC 2.1.1.95
   gamma-Tocopherol + S-Adenosyl-L-methionine -> Vitamin E + S-Adenosyl-homocysteine + H+  (cytosol)
   Genes: syp:SYNPCC7002_A1791 or plp:Ple7327_2620

13. rxn03397_c, EC 2.1.1.201
   2-Octaprenyl-6-methoxy-1,4-benzoquinone + S-Adenosyl-L-methionine -> 2-Octaprenyl-3-methyl-6-methoxy-1,4-benzoquinone + S-Adenosyl-homocysteine + H+  (cytosol)
   Genes: sali:L593_04045 or ppac:PAP_00210 or abat:CFX1CAM_1193

14. rxn04674, EC 2.1.1.163
   Demethylphylloquinone + S-Adenosyl-L-methionine -> Vitamin K1 + S-Adenosyl-homocysteine + H+  (cytosol)
   Genes: sali:L593_04045 or ppac:PAP_00210 or abat:CFX1CAM_1193

15. 4-hydroxy-3-polyprenylbenzoate carboxy-lyase, EC 4.1.1.-
   2-Polyprenylphenol + CO2 <-> 4-Hydroxy-3-polyprenylbenzoate + H+  (cytosol)
   Genes: din:Selin_2041

Subsystem: Ubiquinone and other terpenoid-quinone biosynthesis